De Novo Triacylglycerol Biosynthesis TG(14:0/20:3(8Z,11Z,14Z)/18:1(11Z)) (SMP0032476, PW033376)

Organism: Homo sapiens
Category: Metabolite Pathway / Metabolic

Summary:
A triglyceride (TG, triacylglycerol, TAG, or triacylglyceride) is an ester derived from glycerol and three fatty acids. Triglycerides are the main constituents of body fat in humans and other animals, as well as vegetable fat. They are also present in the blood to enable the bidirectional transference of adipose fat and blood glucose from the liver, and are a major component of human skin oils. (Wikipedia) De novo biosynthesis of triglycerides is also known as the phosphatidic acid pathway, and it is mainly associated with the liver and adipose tissue. All membrane-localized enzymes are coloured dark green in the image. First, dihydroxyacetone phosphate (or glycerone phosphate) from glycolysis is used by the cytosolic enzyme glycerol-3-phosphate dehydrogenase [NAD(+)] to synthesize sn-glycerol 3-phosphate. Second, the mitochondrial outer membrane enzyme glycerol-3-phosphate acyltransferase esterifies an acyl-group to the sn-1 position of sn-glycerol 3-phosphate to form 1-acyl-sn-glycerol 3-phosphate (lysophosphatidic acid or LPA). The next three steps are localized to the endoplasmic reticulum membrane. The enzyme 1-acyl-sn-glycerol-3-phosphate acyltransferase converts LPA into phosphatidic acid (1,2-diacyl-sn-glycerol 3-phosphate) by esterifying an acyl-group to the sn-2 position of the glycerol backbone. Next, magnesium-dependent phosphatidate phosphatase catalyzes the conversion of phosphatidic acid into diacylglycerol. Last, the enzyme diacylglycerol O-acyltransferase synthesizes triacylglycerol from diacylglycerol and a fatty acyl-CoA.

Steps:
1. NADH + Dihydroxyacetone phosphate + Hydrogen Ion => NAD + Glycerol 3-phosphate; enzyme: Glycerol-3-phosphate dehydrogenase [NAD(+)], cytoplasmic (GPD1)
2. Tetradecanoyl-CoA + Glycerol 3-phosphate => Coenzyme A + LPA(14:0/0:0); enzyme: Glycerol-3-phosphate acyltransferase 1, mitochondrial (GPAM)
3. Dihomo-gamma-Linolenoyl-CoA + LPA(14:0/0:0) => Coenzyme A + PA(14:0/20:3(8Z,11Z,14Z)); enzyme: 1-acyl-sn-glycerol-3-phosphate acyltransferase alpha (AGPAT1)
4. Water + PA(14:0/20:3(8Z,11Z,14Z)) => DG(14:0/20:3(8Z,11Z,14Z)/0:0) + Phosphate; enzyme: Phosphatidate phosphatase LPIN1 (LPIN1)
5. DG(14:0/20:3(8Z,11Z,14Z)/0:0) + cis-Vaccenoyl-CoA => Coenzyme A + TG(14:0/20:3(8Z,11Z,14Z)/18:1(11Z)); enzyme: Diacylglycerol O-acyltransferase 1 (DGAT1)

Linked pathways:
Glycolysis via Dihydroxyacetone phosphate

Proteins:
Glycerol-3-phosphate acyltransferase 1, mitochondrial (GPAM, Q9HCL2); Glycerol-3-phosphate dehydrogenase [NAD(+)], cytoplasmic (GPD1, P21695); 1-acyl-sn-glycerol-3-phosphate acyltransferase alpha (AGPAT1, Q99943); Diacylglycerol O-acyltransferase 1 (DGAT1, O75907); Phosphatidate phosphatase LPIN1 (LPIN1, Q14693)

Metabolites:
Coenzyme A; DG(14:0/20:3(8Z,11Z,14Z)/0:0); Dihomo-gamma-Linolenoyl-CoA; Dihydroxyacetone phosphate; Glycerol 3-phosphate; Hydrogen Ion; LPA(14:0/0:0); NAD; NADH; PA(14:0/20:3(8Z,11Z,14Z)); Phosphate; TG(14:0/20:3(8Z,11Z,14Z)/18:1(11Z)); Tetradecanoyl-CoA; Water; cis-Vaccenoyl-CoA

References:
PMID 18238778, PMID 21873652, PMID 16214399, PMID 8944226, PMID 24549054, PMID 7772607, PMID 14702039, PMID 17974005